AGORA2 Enterococcus faecalis B1678: Valine, leucine, and isoleucine metabolism
Organism: Enterococcus faecalis B1678
14 reactions and 7 genes.

- 2-methylbutanoyl-CoA(4-) + dihydrolipoamide ⇌ S-(2-Methylbutanoyl)-dihydrolipoamide + Coenzyme A in the cytosol. (S)-2-methylbutanoyl-CoA:enzyme N6-(dihydrolipoyl)lysine S-(2-methylbutanoyl)transferase (EC 2.3.1.168), encoded by Enterococcus_faecalis_B1678__.RAST.CDS.2223.
- dihydrolipoamide + Isovaleryl-CoA ⇌ S-(2-Methylbutanoyl)-dihydrolipoamide + Coenzyme A in the cytosol. 3-methylbutanoyl-CoA:enzyme N6-(dihydrolipoyl)lysine (EC 2.3.1.168), encoded by Enterococcus_faecalis_B1678__.RAST.CDS.2223.
- 2-Methyl-1-hydroxybutyl-TPP + lipoamide ⇌ S-(2-Methylbutanoyl)-dihydrolipoamide + Thiamine diphosphate in the cytosol. LPAMMBT2 (EC 1.2.4.4), encoded by Enterococcus_faecalis_B1678__.RAST.CDS.2225 and Enterococcus_faecalis_B1678__.RAST.CDS.2224.
- 3-methyl-2-oxobutanoate + proton + Thiamine diphosphate → 2-Methyl-1-hydroxypropyl-TPP + Carbon dioxide in the cytosol. Branched-chain alpha-keto acid dehydrogenase, E1 component, beta subunit (EC 1.2.4.4), encoded by Enterococcus_faecalis_B1678__.RAST.CDS.2225 and Enterococcus_faecalis_B1678__.RAST.CDS.2224.
- 2-Methyl-1-hydroxypropyl-TPP + lipoamide ⇌ S-(2-Methylpropanoyl)-dihydrolipoamide + Thiamine diphosphate in the cytosol. LPAMMPT (EC 1.2.4.4), encoded by Enterococcus_faecalis_B1678__.RAST.CDS.2225 and Enterococcus_faecalis_B1678__.RAST.CDS.2224.
- dihydrolipoamide + isobutyryl-CoA(4-) ⇌ S-(2-Methylpropanoyl)-dihydrolipoamide + Coenzyme A in the cytosol. 2-methylpropanoyl-coa[c]:enzyme N6-(dihydrolipoyl)lysine (EC 2.3.1.168), encoded by Enterococcus_faecalis_B1678__.RAST.CDS.2223.
- 3-methyl-2-oxopentanoate + proton + Thiamine diphosphate → 2-Methyl-1-hydroxybutyl-TPP + Carbon dioxide in the cytosol. 3 methyl 2 oxopentanoate decarboxylase (EC 1.2.4.4), encoded by Enterococcus_faecalis_B1678__.RAST.CDS.2224 and Enterococcus_faecalis_B1678__.RAST.CDS.2225.
- 4-methyl-2-oxopentanoate + proton + Thiamine diphosphate → 3-Methyl-1-hydroxybutyl-TPP + Carbon dioxide in the cytosol. 4-methyl-2-oxopentanoate decarboxylase (EC 1.2.4.4), encoded by Enterococcus_faecalis_B1678__.RAST.CDS.2225 and Enterococcus_faecalis_B1678__.RAST.CDS.2224.
- 3-Methyl-1-hydroxybutyl-TPP + lipoamide ⇌ S-(3-Methylbutanoyl)-dihydrolipoamide + Thiamine diphosphate in the cytosol. LPAMMBT (EC 1.2.4.4), encoded by Enterococcus_faecalis_B1678__.RAST.CDS.2224 and Enterococcus_faecalis_B1678__.RAST.CDS.2225.
- proton + Pyruvate + Thiamine diphosphate → Carbon dioxide + Hydroxy ethyl Thiamin diphosphate in the cytosol. pyruvatethiamin diphosphate acetaldehydetransferase (EC 2.2.1.6), encoded by Enterococcus_faecalis_B1678__.RAST.CDS.1793 or (Enterococcus_faecalis_B1678__.RAST.CDS.1931 and Enterococcus_faecalis_B1678__.RAST.CDS.1932).
- S-Acetyldihydrolipoamide + Thiamine diphosphate → Hydroxy ethyl Thiamin diphosphate + lipoamide in the cytosol. Lipoamide synthase (EC 1.2.4.1), encoded by Enterococcus_faecalis_B1678__.RAST.CDS.1932 and Enterococcus_faecalis_B1678__.RAST.CDS.1931.
- 2-Oxoglutarate + L-isoleucine ⇌ 3-methyl-2-oxopentanoate + L-glutamate in the cytosol. Isoleucine Transaminase (EC 2.6.1.42), encoded by 1157348.3.1721_18.peg.
- 2-Oxoglutarate + L-leucine ⇌ 4-methyl-2-oxopentanoate + L-glutamate in the cytosol. Leucine Transaminase (EC 2.6.1.42, 2.6.1.6, 2.6.1.67), encoded by 1157348.3.1721_18.peg.
- 2-Oxoglutarate + L-valine ⇌ 3-methyl-2-oxobutanoate + L-glutamate in the cytosol. Valine Transaminase (EC 2.6.1.42, 2.6.1.6), encoded by 1157348.3.1721_18.peg.